A KEGG organism pathway
Organism: Marinobacter nauticus VT8 (Prokaryotes > Bacteria > other Gammaproteobacteria > Marinobacter)
Projected from a reference pathway through KEGG orthologs, so not all of it need apply to this organism.

## Reaction sequence 1
Step 1: Pimeloyl-[acyl-carrier protein] => 8-Amino-7-oxononanoate. Pimeloyl-[acyl-carrier protein] + L-Alanine <=> 8-Amino-7-oxononanoate + Acyl-carrier protein + CO2 (R10124, EC 2.3.1.47). Catalysed by 8-amino-7-oxononanoate synthase: Maqu_2755.
Step 2: New starting compound: Pimeloyl-CoA => 8-Amino-7-oxononanoate. Pimeloyl-CoA + L-Alanine <=> 8-Amino-7-oxononanoate + CoA + CO2 (R03210, EC 2.3.1.47). Catalysed by 8-amino-7-oxononanoate synthase: Maqu_2755.
Step 3: 8-Amino-7-oxononanoate => 7,8-Diaminononanoate. S-Adenosyl-L-methionine + 8-Amino-7-oxononanoate <=> S-Adenosyl-4-methylthio-2-oxobutanoate + 7,8-Diaminononanoate (R03231, EC 2.6.1.62). Catalysed by adenosylmethionine---8-amino-7-oxononanoate aminotransferase: Maqu_3049.
Step 4: 7,8-Diaminononanoate => Dethiobiotin. ATP + 7,8-Diaminononanoate + CO2 <=> ADP + Orthophosphate + Dethiobiotin (R03182, EC 6.3.3.3). Catalysed by dethiobiotin synthetase: Maqu_2753.
Step 5: Dethiobiotin => Biotin. Dethiobiotin + Sulfur donor + 2 S-Adenosyl-L-methionine + 2 e- + 2 H+ <=> Biotin + 2 L-Methionine + 2 5'-Deoxyadenosine (R01078, EC 2.8.1.6). Catalysed by biotin synthase: Maqu_2756.

## Reaction sequence 2 (genes listed for only part of it)
Step 1: Malonyl-[acyl-carrier protein] => Malonyl-[acp] methyl ester. S-Adenosyl-L-methionine + Malonyl-[acyl-carrier protein] <=> S-Adenosyl-L-homocysteine + Malonyl-[acp] methyl ester (R09543, EC 2.1.1.197). Catalysed by malonyl-CoA O-methyltransferase: Maqu_2754.
Step 2: Malonyl-[acp] methyl ester => 3-Ketoglutaryl-[acp] methyl ester. Malonyl-[acp] methyl ester + Malonyl-[acyl-carrier protein] <=> 3-Ketoglutaryl-[acp] methyl ester + CO2 + Acyl-carrier protein (R10115, EC 2.3.1.179, 2.3.1.41). Catalysed by 3-oxoacyl-[acyl-carrier-protein] synthase I: Maqu_3148; 3-oxoacyl-[acyl-carrier-protein] synthase II: Maqu_1865.
Step 3: 3-Ketoglutaryl-[acp] methyl ester => 3-Hydroxyglutaryl-[acp] methyl ester. 3-Ketoglutaryl-[acp] methyl ester + NADPH + H+ <=> 3-Hydroxyglutaryl-[acp] methyl ester + NADP+ (R10116, EC 1.1.1.100). Catalysed by 3-oxoacyl-[acyl-carrier protein] reductase: Maqu_1867, Maqu_2017, Maqu_2033.
Step 4: 3-Hydroxyglutaryl-[acp] methyl ester => Enoylglutaryl-[acp] methyl ester. 3-Hydroxyglutaryl-[acp] methyl ester <=> Enoylglutaryl-[acp] methyl ester + H2O (R10117, EC 4.2.1.59). Catalysed by 3-hydroxyacyl-[acyl-carrier-protein] dehydratase: Maqu_2537.
Step 5: Enoylglutaryl-[acp] methyl ester => Glutaryl-[acp] methyl ester. Enoylglutaryl-[acp] methyl ester + NADPH + H+ <=> Glutaryl-[acp] methyl ester + NADP+ (R10118, EC 1.3.1.10). Catalysed by enoyl-[acyl-carrier protein] reductase I: Maqu_1542.
Step 6: Glutaryl-[acp] methyl ester => 3-Ketopimeloyl-[acp] methyl ester. Glutaryl-[acp] methyl ester + Malonyl-[acyl-carrier protein] <=> 3-Ketopimeloyl-[acp] methyl ester + CO2 + Acyl-carrier protein (R10119, EC 2.3.1.179, 2.3.1.41). Catalysed by 3-oxoacyl-[acyl-carrier-protein] synthase I: Maqu_3148; 3-oxoacyl-[acyl-carrier-protein] synthase II: Maqu_1865.
Step 7: 3-Ketopimeloyl-[acp] methyl ester => 3-Hydroxypimeloyl-[acp] methyl ester. 3-Ketopimeloyl-[acp] methyl ester + NADPH + H+ <=> 3-Hydroxypimeloyl-[acp] methyl ester + NADP+ (R10120, EC 1.1.1.100). Catalysed by 3-oxoacyl-[acyl-carrier protein] reductase: Maqu_1867, Maqu_2017, Maqu_2033.
Step 8: 3-Hydroxypimeloyl-[acp] methyl ester => Enoylpimeloyl-[acp] methyl ester. 3-Hydroxypimeloyl-[acp] methyl ester <=> Enoylpimeloyl-[acp] methyl ester + H2O (R10121, EC 4.2.1.59). Catalysed by 3-hydroxyacyl-[acyl-carrier-protein] dehydratase: Maqu_2537.
Step 9: Enoylpimeloyl-[acp] methyl ester => Pimeloyl-[acyl-carrier protein] methyl ester. Enoylpimeloyl-[acp] methyl ester + NADPH + H+ <=> Pimeloyl-[acyl-carrier protein] methyl ester + NADP+ (R10122, EC 1.3.1.10). Catalysed by enoyl-[acyl-carrier protein] reductase I: Maqu_1542.
Step 10: Pimeloyl-[acyl-carrier protein] methyl ester => Pimeloyl-[acyl-carrier protein]. Reaction R09725. No gene is listed for this step.

## Further reactions
* 8-Amino-7-(carboxyamino)nonanoate => Dethiobiotin. 8-Amino-7-(carboxyamino)nonanoate + ATP <=> Dethiobiotin + ADP + Orthophosphate (R12934, EC 6.3.3.3). Catalysed by dethiobiotin synthetase: Maqu_2753.
* Biotin => Biotinyl-5'-AMP. ATP + Biotin <=> Diphosphate + Biotinyl-5'-AMP (R01074, EC 6.3.4.15). Catalysed by BirA family transcriptional regulator, biotin operon repressor / biotin---[acetyl-CoA-carboxylase] ligase: Maqu_0702.
* Biotinyl-5'-AMP => Holo-[carboxylase]. Biotinyl-5'-AMP + Apo-[carboxylase] <=> AMP + Holo-[carboxylase] (R05145, EC 6.3.4.15). Catalysed by BirA family transcriptional regulator, biotin operon repressor / biotin---[acetyl-CoA-carboxylase] ligase: Maqu_0702.

This pathway is Biotin metabolism - Marinobacter nauticus VT8.
KEGG pathway maq00780
Class: Metabolism > Metabolism of cofactors and vitamins

Biotin (vitamin H or vitamin B7) is the essential cofactor of biotin-dependent carboxylases, such as pyruvate carboxylase and acetyl-CoA carboxylase. Mammals cannot synthesize biotin, while in bacteria, fungi, and plants it is synthesized from pimelate thioester through different pathways. In E. coli and many organisms, pimelate thioester is derived from malonyl-ACP. The pathway starts with the methylation to malonyl-ACP methyl ester, followed by the fatty acid chain elongation cycle to form pimeloyl-ACP methyl ester, which is then demethylated to form pimeloyl-ACP. Pimeloyl-ACP is converted to biotin through the final four steps in the biotin bicyclic ring assembly, which are conserved among biotin-producing organisms. In B. subtilis, biotin is derived from pimeloyl-ACP formed by oxidative cleavage of long-chain acyl-ACPs. Some bacteria synthesize biotin from pimeloyl-CoA derived from pimelate. Biotin is covalently attached to biotin-dependent carboxylase by biotin protein ligase, also known as holocarboxylase synthase in mammals, to form an active holocarboxylase. After degradation of the biotinylated carboxylase into biocytin, it is further degraded by biotinidase to release free biotin, which is recycled in holocarboxylase synthesis. Biotin is catabolized by beta-oxidation of the valeric acid side chain or oxidation of sulfur in the heterocyclic ring.

## Modules complete in this genome
* Biotin biosynthesis, pimeloyl-ACP/CoA => biotin (M00123)
